One subsystem of AGORA2 Enterococcus faecalis B653, a genome-scale metabolic model of Enterococcus faecalis B653, version 2.01: 5 reactions and 5 genes.

- CoA + H+ + Hydroxymethylglutaryl-CoA ⇌ Acetoacetyl-CoA + Acetyl-CoA + H2O in the cytosol. Hydroxymethylglutaryl CoA synthase (EC 2.3.3.10), encoded by WOQ_RS08700.
- ATP + (R)-mevalonate → (R)-5-phosphonatomevalonate(3-) + ADP + H+ in the cytosol. Mevalonate Kinase (ATP) Cytosol, encoded by WOQ_RS06370.
- (R)-5-phosphonatomevalonate(3-) + ATP → (R)-5-Diphosphomevalonate + ADP in the cytosol. Phosphomevalonate Kinase, Cytosol, encoded by WOQ_RS06360.
- (R)-5-Diphosphomevalonate + ATP → ADP + CO2 + Isopentenyl diphosphate + phosphate in the cytosol. Diphosphomevalonate Decarboxylase, Cytosol, encoded by WOQ_RS06365.
- Isopentenyl diphosphate ⇌ Dimethylallyl diphosphate in the cytosol. Isopentenyl-Diphosphate D-Isomerase (EC 5.3.3.2), encoded by WOQ_RS06355.

Genes: WOQ_RS06365, WOQ_RS08700, WOQ_RS06355, WOQ_RS06370, WOQ_RS06360

Subsystem: Squalene and cholesterol synthesis